One subsystem of 1440772.3 (emmamglass/PATHGENN), a genome-scale metabolic model of Streptococcus pyogenes STAB901: 15 reactions and 15 genes.
The model file names no subsystems; reactions are grouped by the subsystem or pathway that their identifiers have in BiGG, VMH, KEGG or MetaCyc, so a group may be only a fragment of its pathway.
Gene identifiers with a prefix, such as lagg:B0E33_10030, appear to be sequence matches in KEGG and can belong to other species.

1. 4-Guanidinobutanamide amidohydrolase, EC 3.5.1.4
   4-Guanidinobutanamide + H2O => 4-Guanidinobutanoate + NH3  (cytosol)
   Genes: lagg:B0E33_10030 or vei:Veis_0353 or sph:MGAS10270_Spy0763

2. L-Ornithine Ammonia-Lyase (Cyclizing; L-Proline-Forming), EC 4.3.1.12
   Ornithine => L-Proline + NH3  (cytosol)
   Genes: car:cauri_1343

3. 1-pyrroline-5-carboxylate reductase, EC 1.5.1.2
   NADP + L-Proline <=> 1-Pyrroline-5-carboxylate + NADPH + 2 H+  (cytosol)
   Genes: fpla:A4U99_07255 or spyo:STAB901_00735

4. 1-pyrroline-5-carboxylate reductase, EC 1.5.1.2
   NAD + L-Proline <=> NADH + 2 H+ + 1-Pyrroline-5-carboxylate  (cytosol)
   Genes: fpla:A4U99_07255 or spyo:STAB901_00735

5. Proline Racemase, EC 5.1.1.4
   L-Proline => D-Proline  (cytosol)
   Genes: hdi:HDIA_0807

6. HPROa, EC 1.5.1.2
   trans-4-Hydroxy-L-proline + NAD <=> 3-Hydroxy-L-1-pyrroline-5-carboxylate + NADH + 2 H+  (cytosol)
   Genes: fpla:A4U99_07255 or spyo:STAB901_00735

7. L-hydroxyproline dehydrogenase (NADP), EC 1.5.1.2
   NADP + trans-4-Hydroxy-L-proline <=> NADPH + 2 H+ + 3-Hydroxy-L-1-pyrroline-5-carboxylate  (cytosol)
   Genes: fpla:A4U99_07255 or spyo:STAB901_00735

8. Acetyl-Coa:Putrescine N-Acetyltransferase, EC 2.3.1.57
   Putrescine + Acetyl-CoA => N-Acetylputrescine + CoA + H+  (cytosol)
   Genes: fpe:Ferpe_0689

9. Urea-1-carboxylate amidohydrolase, EC 3.5.1.54
   Allophanate + H2O + 3 H+ => 2 CO2 + 2 NH3  (cytosol)
   Genes: ndp:E2C04_14660

10. Creatinine amidohydrolase, EC 3.5.2.10
   Creatinine + H2O <=> Creatine  (cytosol)
   Genes: crs:FQB35_12790

11. Carbamoyl-phosphate:L-ornithine carbamoyltransferase, EC 2.1.3.3
   Ornithine + Carbamoylphosphate => Citrulline + Phosphate + H+  (cytosol)
   Genes: spyo:STAB901_06345

12. ARGININE-DEIMINASE-RXN, EC 3.5.3.6
   L-Arginine + H2O => NH3 + Citrulline  (cytosol)
   Genes: spy:SPy_1547

13. L-Ornithine:2-oxo-acid aminotransferase, EC 2.6.1.13
   2-Oxoglutarate + Ornithine <=> L-Glutamate + L-Glutamate5-semialdehyde  (cytosol)

14. ATP-L-glutamate 5-phosphotransferase, EC 2.7.2.11
   ATP + L-Glutamate <=> ADP + L-Glutamyl 5-phosphate  (cytosol)
   Genes: spyo:STAB901_06895

15. Glutamate-5-Semialdehyde Dehydrogenase, Glyoxysome, EC 1.2.1.41
   L-Glutamyl 5-phosphate + NADPH + H+ => L-Glutamate5-semialdehyde + NADP + Phosphate  (cytosol)
   Genes: sph:MGAS10270_Spy1488 or spyo:STAB901_06890

Subsystem: Arginine and proline metabolism